One subsystem of universe_draft (cdanielmachado/carveme), a genome-scale metabolic model of an organism or community that the file does not name: 172 reactions.
The model file names no subsystems; reactions are grouped by the subsystem or pathway that their identifiers have in BiGG, VMH, KEGG or MetaCyc, so a group may be only a fragment of its pathway.

1. 11-deoxycortisol intracellular transport
   11docrtsl c [cytosol] ⇌ 11docrtsl c [endoplasmic reticulum]

2. 11-deoxycorticosterone intracellular transport
   11docrtstrn c [cytosol] ⇌ 11docrtstrn c [endoplasmic reticulum]

3. 4-methylpentanal transport (ER)
   4mptnl c [cytosol] ⇌ 4mptnl c [endoplasmic reticulum]

4. Glucuronidated compound transport
   5adtststeroneglc c [cytosol] ⇌ 5adtststeroneglc c [endoplasmic reticulum]

5. 5 alpha dihydrotesterone intracellular transport
   5adtststerone c [endoplasmic reticulum] ⇌ 5adtststerone c [cytosol]

6. Hydroxylated testosterone transport
   6htststerone c [cytosol] ⇌ 6htststerone c [endoplasmic reticulum]

7. 6 phospho D glucono 1 5 lactone endoplasmic reticular transport via diffusion
   6-phospho-D-glucono-1,5-lactone [cytosol] ⇌ 6-phospho-D-glucono-1,5-lactone [endoplasmic reticulum]

8. Cholesterol precursor intracellular transport
   7dhchsterol c [endoplasmic reticulum] ⇌ 7dhchsterol c [cytosol]

9. Acetaldehyde reversible transport (ER)
   Acetaldehyde [endoplasmic reticulum] ⇌ Acetaldehyde [cytosol]

10. Acetyl-coa transport
   Acetyl-CoA [cytosol] ⇌ Acetyl-CoA [endoplasmic reticulum]

11. Glucuronidated compound transport
   Ahandrostanglc c [cytosol] ⇌ Ahandrostanglc c [endoplasmic reticulum]

12. S-Adenosyl-L-homocysteine intracellular diffusion
   S-Adenosyl-L-homocysteine [cytosol] ⇌ S-Adenosyl-L-homocysteine [endoplasmic reticulum]

13. S-Adenosyl-L-methionine intracellular diffusion
   S-Adenosyl-L-methionine [cytosol] ⇌ S-Adenosyl-L-methionine [endoplasmic reticulum]

14. AMP transporter, endoplasmic reticulum
   AMP [cytosol] ⇌ AMP [endoplasmic reticulum]

15. Glucuronidated compound transport (ER)
   Andrstrnglc c [cytosol] ⇌ Andrstrnglc c [endoplasmic reticulum]

16. Androsterone intracellular transport
   Andrstrn c [endoplasmic reticulum] ⇌ Andrstrn c [cytosol]

17. Intracellular transport
   Arachd c [cytosol] ⇌ Arachd c [endoplasmic reticulum]

18. Transport reaction
   Arachd c [lysosome] ⇌ Arachd c [endoplasmic reticulum]

19. Utilized transport
   Arachd c [cytosol] + L-Carnitine [endoplasmic reticulum] ⇌ L-Carnitine [cytosol] + Arachd c [endoplasmic reticulum]

20. Active transport
   L-Carnitine [cytosol] ⇌ L-Carnitine [endoplasmic reticulum]

21. Mitochondrial Carrier (MC) TCDB:2.A.29.8.3
   L-Carnitine [cytosol] + O Acetylcarnitine [endoplasmic reticulum] ⇌ O Acetylcarnitine [cytosol] + L-Carnitine [endoplasmic reticulum]

22. Facilitated diffusion
   L-Carnitine [cytosol] + Pmtcrn c [endoplasmic reticulum] ⇌ Pmtcrn c [cytosol] + L-Carnitine [endoplasmic reticulum]

23. Facilitated diffusion
   L-Carnitine [cytosol] + Hdcecrn c [endoplasmic reticulum] ⇌ Hdcecrn c [cytosol] + L-Carnitine [endoplasmic reticulum]

24. Facilitated diffusion
   L-Carnitine [cytosol] + Lnlccrn c [endoplasmic reticulum] ⇌ Lnlccrn c [cytosol] + L-Carnitine [endoplasmic reticulum]

25. Facilitated diffusion
   L-Carnitine [cytosol] + Malonyl-Carnitin [endoplasmic reticulum] ⇌ L-Carnitine [endoplasmic reticulum] + Malonyl-Carnitin [cytosol]

26. Utilized transport
   Hexadecanoate (n-C16:0) [cytosol] + L-Carnitine [endoplasmic reticulum] ⇌ L-Carnitine [cytosol] + Hexadecanoate (n-C16:0) [endoplasmic reticulum]

27. Utilized transport
   Octadecenoate (n-C18:1) [cytosol] + L-Carnitine [endoplasmic reticulum] ⇌ L-Carnitine [cytosol] + Octadecenoate (n-C18:1) [endoplasmic reticulum]

28. Utilized transport
   Strdnc c [cytosol] + L-Carnitine [endoplasmic reticulum] ⇌ L-Carnitine [cytosol] + Strdnc c [endoplasmic reticulum]

29. Utilized transport
   Lnlc c [cytosol] + L-Carnitine [endoplasmic reticulum] ⇌ L-Carnitine [cytosol] + Lnlc c [endoplasmic reticulum]

30. Utilized transport
   L-Carnitine [cytosol] + Lnlncg c [endoplasmic reticulum] ⇌ Lnlncg c [cytosol] + L-Carnitine [endoplasmic reticulum]

31. Utilized transport
   L-Carnitine [cytosol] + Lnlnca c [endoplasmic reticulum] ⇌ Lnlnca c [cytosol] + L-Carnitine [endoplasmic reticulum]

32. Utilized transport
   Hexadecenoate (n-C16:1) [cytosol] + L-Carnitine [endoplasmic reticulum] ⇌ L-Carnitine [cytosol] + Hexadecenoate (n-C16:1) [endoplasmic reticulum]

33. Utilized transport
   L-Carnitine [cytosol] + Dlnlcg c [endoplasmic reticulum] ⇌ Dlnlcg c [cytosol] + L-Carnitine [endoplasmic reticulum]

34. Vesicular transport
   Hexadecenoate (n-C16:1) [lysosome] ⇌ Hexadecenoate (n-C16:1) [endoplasmic reticulum]

35. Solute carrier family 27 (fatty acid transporter), member 5 TCDB:4.C.1.1.5 TCDB:4.C.1.1.8
   Strdnc c [lysosome] ⇌ Strdnc c [endoplasmic reticulum]

36. Transport of octadecenoyl coA into the enterocytes
   2 Octadecenoate (n-C18:1) [cytosol] ⇌ 2 Octadecenoate (n-C18:1) [endoplasmic reticulum]

37. Palmitate ER export
   Hexadecanoate (n-C16:0) [endoplasmic reticulum] ⇌ Hexadecanoate (n-C16:0) [cytosol]

38. Asn  X  Ser FSLASH Thrtr
   Asn X Ser FSLASH Thr l [endoplasmic reticulum] ⇌ Asn X Ser FSLASH Thr l [lysosome]

39. ADP/ATP transporter, endoplasmic reticulum, EC 2.7.4.6
   ATP [cytosol] + ADP [endoplasmic reticulum] ⇌ ADP [cytosol] + ATP [endoplasmic reticulum]

40. AMP/ATP transporter, endoplasmic reticulum
   ATP [cytosol] + AMP [endoplasmic reticulum] ⇌ AMP [cytosol] + ATP [endoplasmic reticulum]

41. Glucuronidated compound transport
   Bildglcur c [cytosol] ⇌ Bildglcur c [endoplasmic reticulum]

42. Glucuronidated compound transport
   Bilglcur c [cytosol] ⇌ Bilglcur c [endoplasmic reticulum]

43. Lipid, flip-flop intracellular transport
   Bilirubin [cytosol] ⇌ Bilirubin [endoplasmic reticulum]

44. Resistance-Nodulation-Cell Division (RND) TCDB:2.A.65.1.1
   Sodium [cytosol] + Bilirubin [cytosol] ⇌ Bilirubin [endoplasmic reticulum] + Sodium [endoplasmic reticulum]

45. Benzene transporter, endoplasmic reticulum
   Benzoate [cytosol] ⇌ Benzoate [endoplasmic reticulum]

46. Calcium ATPase, endoplasmic reticulum
   ATP [cytosol] + 2 Calcium [cytosol] + H2O [cytosol] ⇌ ADP [cytosol] + Phosphate [cytosol] + H+ [endoplasmic reticulum] + 2 Calcium [endoplasmic reticulum]

47. Carbamoyl phosphate transport, endoplasmic reticulum
   Carbamoyl phosphate [cytosol] + Phosphate [cytosol] + Diphosphate [cytosol] ⇌ Phosphate [endoplasmic reticulum] + Carbamoyl phosphate [endoplasmic reticulum] + Diphosphate [endoplasmic reticulum]

48. Ceramide 1  C24  endoplasmic reticular transport
   Ceramide 1 Sphinganinen C240 [cytosol] ⇌ Ceramide 1 Sphinganinen C240 [endoplasmic reticulum]

49. Ceramide 1  C26  endoplasmic reticular transport
   Ceramide 1 Sphinganinen C260 [cytosol] ⇌ Ceramide 1 Sphinganinen C260 [endoplasmic reticulum]

50. Ceramide 2  C24  endoplasmic reticular transport
   Ceramide 2 Phytosphingosinen C240 [cytosol] ⇌ Ceramide 2 Phytosphingosinen C240 [endoplasmic reticulum]

51. Ceramide 2  C26  endoplasmic reticular transport
   Ceramide 2 Phytosphingosinen C260 [cytosol] ⇌ Ceramide 2 Phytosphingosinen C260 [endoplasmic reticulum]

52. Ceramide transport protein
   Crm hs c [cytosol] ⇌ Crm hs c [endoplasmic reticulum]

53. Ceramide transport protein
   N-acylsphingosine [cytosol] ⇌ N-acylsphingosine [endoplasmic reticulum]

54. Ceramide transport protein
   Gluside hs c [cytosol] ⇌ Gluside hs c [endoplasmic reticulum]

55. Ceramide transport protein
   D-glucosyl-N-acylsphingosine [cytosol] ⇌ D-glucosyl-N-acylsphingosine [endoplasmic reticulum]

56. Choline intracellular transport
   Choline [endoplasmic reticulum] ⇌ Choline [cytosol]

57. Transport of cholesterol into the cytosol
   Chsterol c [endoplasmic reticulum] ⇌ Chsterol c [cytosol]

58. CO2 endoplasmic reticular transport via diffusion
   CO2 [cytosol] ⇌ CO2 [endoplasmic reticulum]

59. COA transporter, endoplasmic reticulum
   CoA [cytosol] ⇌ CoA [endoplasmic reticulum]

60. Cortisol intracellular transport
   Crtsl c [cytosol] ⇌ Crtsl c [endoplasmic reticulum]

61. Corticosterone intracellular transport
   Crtstrn c [cytosol] ⇌ Crtstrn c [endoplasmic reticulum]

62. Diacylglycerol ER export
   Diglyceride [endoplasmic reticulum] ⇌ Diglyceride [cytosol]

63. DAG HSter
   Dag hs c [endoplasmic reticulum] ⇌ Dag hs c [cytosol]

64. Dehydroepiandrosterone transport
   Dhea c [endoplasmic reticulum] ⇌ Dhea c [cytosol]

65. Dolichol phosphate endoplasmic reticular transport via proton symport
   H+ [cytosol] + Dolichol phosphate C15H27O4P [cytosol] ⇌ Dolichol phosphate C15H27O4P [endoplasmic reticulum] + H+ [endoplasmic reticulum]

66. Xenobiotic transport
   Ebastineoh c [endoplasmic reticulum] ⇌ Ebastineoh c [cytosol]

67. Xenobiotic transport
   Ebastine c [endoplasmic reticulum] ⇌ Ebastine c [cytosol]

68. Ergosterol endoplasmic reticular transport
   Ergosterol [endoplasmic reticulum] ⇌ Ergosterol [cytosol]

69. Ergosta 5 6 22 24  28  tetraen 3beta ol endoplamic reticular transport
   Ergosta 5 7 22 24 28 tetraen 3beta ol [cytosol] ⇌ Ergosta 5 7 22 24 28 tetraen 3beta ol [endoplasmic reticulum]

70. Glucuronidated compound transport
   Estradiolglc c [cytosol] ⇌ Estradiolglc c [endoplasmic reticulum]

71. Estradiol intracellular transport
   Estradiol c [endoplasmic reticulum] ⇌ Estradiol c [cytosol]

72. Glucuronidated compound transport
   Estriolglc c [cytosol] ⇌ Estriolglc c [endoplasmic reticulum]

73. Estriol intracellular transport
   Estriol c [endoplasmic reticulum] ⇌ Estriol c [cytosol]

74. Glucuronidated compound transport
   Estroneglc c [cytosol] ⇌ Estroneglc c [endoplasmic reticulum]

75. Estrone intracellular transport
   Estrone c [endoplasmic reticulum] ⇌ Estrone c [cytosol]

76. FADH2 transporter, endoplasmic reticulum
   FADH2 [cytosol] ⇌ FADH2 [endoplasmic reticulum]

77. FAD transporter, endoplasmic reticulum
   FAD [endoplasmic reticulum] ⇌ FAD [cytosol]

78. FOR transporter, endoplasmic reticulum
   Formate [cytosol] ⇌ Formate [endoplasmic reticulum]

79. Transport of Farnesyl diphosphate into the endoplasmic reticulum
   Farnesyl diphosphate [cytosol] ⇌ Farnesyl diphosphate [endoplasmic reticulum]

80. Glucose 6-phosphate, inorganic phosphate antiport, endoplasmic reticular transport
   D-Glucose 6-phosphate [cytosol] + Phosphate [endoplasmic reticulum] ⇌ Phosphate [cytosol] + D-Glucose 6-phosphate [endoplasmic reticulum]

81. Glucose 6 phosphate endoplasmic reticular transport via diffusion
   D-Glucose 6-phosphate [cytosol] ⇌ D-Glucose 6-phosphate [endoplasmic reticulum]

82. Glucosaminyl-acylphosphatidylinositol ER flippase
   Gacpail hs c [cytosol] ⇌ Gacpail hs c [endoplasmic reticulum]

83. Glucosaminyl-acylphosphatidylinositol ER flippase
   Glucosaminyl-acylphosphatidylinositol [cytosol] ⇌ Glucosaminyl-acylphosphatidylinositol [endoplasmic reticulum]

84. D-glucurono-6,3-lactone transport, endoplasmic reticulum
   Glac c [cytosol] ⇌ Glac c [endoplasmic reticulum]

85. Glucose transport, endoplasmic reticulum
   D-Glucose [cytosol] ⇌ D-Glucose [endoplasmic reticulum]

86. Glucuronate endoplasmic reticular transport
   D-Glucuronate [cytosol] ⇌ D-Glucuronate [endoplasmic reticulum]

87. Intracellular transport
   L-Glutamate [cytosol] ⇌ L-Glutamate [endoplasmic reticulum]

88. Glutathione transport via diffusion
   Reduced glutathione [cytosol] ⇌ Reduced glutathione [endoplasmic reticulum]

89. Gulonolactone endoplasmic reticular transport
   Gullac c [cytosol] ⇌ Gullac c [endoplasmic reticulum]

90. L-gulonate endoplasmic reticular export
   L-gulonate [endoplasmic reticulum] ⇌ L-gulonate [cytosol]

91. Hydrogen peroxide transport, endoplasmic reticulum
   Hydrogen peroxide [cytosol] ⇌ Hydrogen peroxide [endoplasmic reticulum]

92. H2O endoplasmic reticulum transport
   H2O [cytosol] ⇌ H2O [endoplasmic reticulum]

93. Hydroxylated estrogen derivative transport
   Hestratriol c [cytosol] ⇌ Hestratriol c [endoplasmic reticulum]

94. Transport of 5-HPETE into the enterocytes
   2 5HPET c [cytosol] ⇌ 2 5HPET c [endoplasmic reticulum]

95. H transporter, endoplasmic reticulum
   H+ [cytosol] ⇌ H+ [endoplasmic reticulum]

96. Isopentenyl diphosphate transport (ER)
   Isopentenyl diphosphate [endoplasmic reticulum] ⇌ Isopentenyl diphosphate [cytosol]

97. Leukotriene intracellular transport
   LeuktrA4 c [cytosol] ⇌ LeuktrA4 c [endoplasmic reticulum]

98. Leukotriene intracellular transport
   LeuktrB4 c [cytosol] ⇌ LeuktrB4 c [endoplasmic reticulum]

99. Leukotriene intracellular transport
   LeuktrD4 c [cytosol] ⇌ LeuktrD4 c [endoplasmic reticulum]

100. Mannan endoplasmic reticulum transport via diffusion
   Mannan [cytosol] ⇌ Mannan [endoplasmic reticulum]

101. Mannose efflux from endoplasmic reticulum
   D-Mannose [endoplasmic reticulum] ⇌ D-Mannose [cytosol]

102. Methanol transporter, endoplasmic reticulum
   Methanol [cytosol] ⇌ Methanol [endoplasmic reticulum]

103. NADH transporter, endoplasmic reticulum
   NADH [cytosol] ⇌ NADH [endoplasmic reticulum]

104. NADPH transporter, endoplasmic reticulum
   NADPH [cytosol] ⇌ NADPH [endoplasmic reticulum]

105. NADP transporter, endoplasmic reticulum
   NADP+ [endoplasmic reticulum] ⇌ NADP+ [cytosol]

106. NAD transporter, endoplasmic reticulum
   NAD+ [endoplasmic reticulum] ⇌ NAD+ [cytosol]

107. O2  transport  endoplasmic reticulum
   O2 [cytosol] ⇌ O2 [endoplasmic reticulum]

108. Phosphatidate scramblase
   Phosphatidate(2-) [cytosol] ⇌ Phosphatidate(2-) [endoplasmic reticulum]

109. PA HSter
   Pa hs c [cytosol] ⇌ Pa hs c [endoplasmic reticulum]

110. Phosphatidylcholine scramblase
   Phosphatidylcholine [cytosol] ⇌ Phosphatidylcholine [endoplasmic reticulum]

111. PCHOL HSter
   Pchol hs c [cytosol] ⇌ Pchol hs c [endoplasmic reticulum]

112. Phosphatidylethanolamine scramblase
   Phosphatidylethanolamine [cytosol] ⇌ Phosphatidylethanolamine [endoplasmic reticulum]

113. PE HSter
   Pe hs c [cytosol] ⇌ Pe hs c [endoplasmic reticulum]

114. Phosphate transport, endoplasmic reticulum
   Phosphate [endoplasmic reticulum] ⇌ Phosphate [cytosol]

115. Diphosphate transporter, endoplasmic reticulum
   Diphosphate [cytosol] ⇌ Diphosphate [endoplasmic reticulum]

116. Pregnenolone intracellular transport
   Prgnlone c [cytosol] ⇌ Prgnlone c [endoplasmic reticulum]

117. Prostaglandin I2 transport (ER)
   Prostgi2 c [cytosol] ⇌ Prostgi2 c [endoplasmic reticulum]

118. Phosphatidylserine scramblase
   Phosphatidylserine [cytosol] ⇌ Phosphatidylserine [endoplasmic reticulum]

119. PS HSter
   Ps hs c [cytosol] ⇌ Ps hs c [endoplasmic reticulum]

120. Phytosphinganine 1 phosphate endoplasmic reticular transport
   Phytosphingosine 1 phosphate [cytosol] ⇌ Phytosphingosine 1 phosphate [endoplasmic reticulum]

121. Transport reaction
   Myo-Inositol [cytosol] ⇌ Myo-Inositol [endoplasmic reticulum]

122. Free diffusion
   Alpha-D-Ribose 5-phosphate [cytosol] ⇌ Alpha-D-Ribose 5-phosphate [endoplasmic reticulum]

123. Free diffusion
   D-Ribulose 5-phosphate [cytosol] ⇌ D-Ribulose 5-phosphate [endoplasmic reticulum]

124. Postulated transport reaction
   UDPglucose [cytosol] ⇌ UDPglucose [endoplasmic reticulum]

125. UDP-Glc endoplasmic reticulum transport via CMP antiport
   UDPglucose [cytosol] + UMP [endoplasmic reticulum] ⇌ UMP [cytosol] + UDPglucose [endoplasmic reticulum]

126. Drug/Metabolite Transporter (DMT) TCDB:2.A.7.12.7
   UDP-N-acetyl-D-glucosamine [cytosol] + UMP [endoplasmic reticulum] ⇌ UMP [cytosol] + UDP-N-acetyl-D-glucosamine [endoplasmic reticulum]

127. UDPGlcA endoplasmic reticulum transport via UMP antiport
   UMP [cytosol] + UDP-D-glucuronate [endoplasmic reticulum] ⇌ UDP-D-glucuronate [cytosol] + UMP [endoplasmic reticulum]

128. Utilized transport
   UDP-D-glucuronate [cytosol] ⇌ UDP-D-glucuronate [endoplasmic reticulum]

129. UDP-Xyl endoplasmic reticular transport via CMP antiport
   UDP-D-xylose [cytosol] + UMP [endoplasmic reticulum] ⇌ UMP [cytosol] + UDP-D-xylose [endoplasmic reticulum]

130. UDP-GalNAc endoplasmic reticulum transport via CMP antiport
   UDP-N-acetyl-D-galactosamine [cytosol] + UMP [endoplasmic reticulum] ⇌ UMP [cytosol] + UDP-N-acetyl-D-galactosamine [endoplasmic reticulum]

131. UMP transport (ER)
   UMP [cytosol] ⇌ UMP [endoplasmic reticulum]

132. Postulated transport reaction
   N-Acetyl-D-glucosamine [cytosol] ⇌ N-Acetyl-D-glucosamine [endoplasmic reticulum]

133. Postulated transport reaction
   N-Acetyl-D-mannosamine [endoplasmic reticulum] ⇌ N-Acetyl-D-mannosamine [extracellular space]

134. Active transport
   Cholate c [cytosol] ⇌ Cholate c [endoplasmic reticulum]

135. Postulated transport reaction
   Cholcoa x [endoplasmic reticulum] ⇌ Cholcoa x [cytosol]

136. Facilitated diffusion
   Chenodeoxycholate [cytosol] ⇌ Chenodeoxycholate [endoplasmic reticulum]

137. Postulated transport reaction
   N-[(R)-pantothenoyl]-L-cysteinate [cytosol] ⇌ N-[(R)-pantothenoyl]-L-cysteinate [mitochondria]

138. Transport reaction
   Dhcholestanate m [cytosol] ⇌ Dhcholestanate m [endoplasmic reticulum]

139. Transport reaction
   Thcholstoic m [cytosol] ⇌ Thcholstoic m [endoplasmic reticulum]

140. Transport reaction
   Dcholcoa x [endoplasmic reticulum] ⇌ Dcholcoa x [cytosol]

141. Transport reaction
   ApoA1 [cytosol] ⇌ ApoA1 [endoplasmic reticulum]

142. Vesicular transport
   CDPcholine [cytosol] ⇌ CDPcholine [endoplasmic reticulum]

143. Transport reaction
   Lnlccoa c [cytosol] ⇌ Lnlccoa c [endoplasmic reticulum]

144. ATP-binding Cassette (ABC) TCDB:3.A.1.208.8
   ATP [cytosol] + H2O [cytosol] + 2-[(4R)-4-[(1S,2S,5R,7R,10R,11S,14R,15R)-2,15-dimethyl-5-(sulfonatooxy)tetracyclo[8.7.0.0^{2,7}.0^{11,15}]heptadecan-14-yl]pentanamido]ethane-1-sulfonate [cytosol] ⇌ ADP [cytosol] + H+ [cytosol] + Phosphate [cytosol] + 2-[(4R)-4-[(1S,2S,5R,7R,10R,11S,14R,15R)-2,15-dimethyl-5-(sulfonatooxy)tetracyclo[8.7.0.0^{2,7}.0^{11,15}]heptadecan-14-yl]pentanamido]ethane-1-sulfonate [extracellular space]

145. Utilized transport
   Sodium [cytosol] + Phosphate [cytosol] ⇌ Phosphate [endoplasmic reticulum] + Sodium [endoplasmic reticulum]

146. Utilized transport
   Diphosphate [cytosol] + Phosphate [endoplasmic reticulum] ⇌ Phosphate [cytosol] + Diphosphate [endoplasmic reticulum]

147. Utilized transport
   Lnlncgcoa c [cytosol] ⇌ Lnlncgcoa c [endoplasmic reticulum]

148. Utilized transport
   Dlnlcgcoa c [cytosol] ⇌ Dlnlcgcoa c [endoplasmic reticulum]

149. Retinoyl glucuronide efflux (13-cis) from ER
   13 cis retnglc c [endoplasmic reticulum] ⇌ 13 cis retnglc c [cytosol]

150. Retinoyl glucuronide efflux (13-cis)
   13 cis retnglc c [cytosol] ⇌ 13 cis retnglc c [extracellular space]

151. Retinoyl glucuronide efflux from ER
   Retnglc c [endoplasmic reticulum] ⇌ Retnglc c [cytosol]

152. Retinoic acid transport in ER
   Retn c [cytosol] ⇌ Retn c [endoplasmic reticulum]

153. Retinoic acid transport in ER (13-cis)
   13 cis retn c [cytosol] ⇌ 13 cis retn c [endoplasmic reticulum]

154. Sphinganine 1 phosphate endoplasmic reticular transport
   Sphinganine 1 phosphate [cytosol] ⇌ Sphinganine 1 phosphate [endoplasmic reticulum]

155. Sphinganine intracellular transport
   Sphinganine [endoplasmic reticulum] ⇌ Sphinganine [cytosol]

156. Sphingosine intracellular transport
   Sphings c [cytosol] ⇌ Sphings c [endoplasmic reticulum]

157. Sphingosine-1-phosphate transport
   Sphs1p c [cytosol] ⇌ Sphs1p c [endoplasmic reticulum]

158. Squalene 2 3 epoxide endoplamic reticular transport
   S Squalene 2 3 epoxide [endoplasmic reticulum] ⇌ S Squalene 2 3 epoxide [cytosol]

159. Squalene endoplamic reticular transport
   Squalene [cytosol] ⇌ Squalene [endoplasmic reticulum]

160. Trimethyl-L-lysine transport (ER to cytosol)
   Tmlys c [endoplasmic reticulum] ⇌ Tmlys c [cytosol]

161. Glucuronidated compound transport
   Tststeroneglc c [cytosol] ⇌ Tststeroneglc c [endoplasmic reticulum]

162. Testosterone intracellular transport
   Tststerone c [endoplasmic reticulum] ⇌ Tststerone c [cytosol]

163. Thromboxane A2 intracellular transport
   Txa2 c [cytosol] ⇌ Txa2 c [endoplasmic reticulum]

164. Lipid, flip-flop intracellular transport
   Xol7ah2 c [cytosol] ⇌ Xol7ah2 c [endoplasmic reticulum]

165. Lipid, flip-flop intracellular transport
   Xoldiolone c [cytosol] ⇌ Xoldiolone c [endoplasmic reticulum]

166. Lipid, flip-flop intracellular transport
   Xoldiolone c [mitochondria] ⇌ Xoldiolone c [endoplasmic reticulum]

167. 24 trihydroxy cholesterol transport
   Xoltri24 c [endoplasmic reticulum] ⇌ Xoltri24 c [cytosol]

168. 25 trihydroxy cholesterol transport
   Xoltri25 c [endoplasmic reticulum] ⇌ Xoltri25 c [cytosol]

169. 27 trihydroxy cholesterol transport
   Xoltri27 c [endoplasmic reticulum] ⇌ Xoltri27 c [cytosol]

170. Lipid, flip-flop intracellular transport
   Xoltriol c [cytosol] ⇌ Xoltriol c [endoplasmic reticulum]

171. Active transport
   H2O [endoplasmic reticulum] + ATP [endoplasmic reticulum] + Xol7aone c [endoplasmic reticulum] ⇌ H+ [endoplasmic reticulum] + Phosphate [endoplasmic reticulum] + Xol7aone c [cytosol] + ADP [endoplasmic reticulum]

172. Lipid, flip-flop intracellular transport
   Xol7aone c [cytosol] ⇌ Xol7aone c [endoplasmic reticulum]

Subsystem: Transport, Endoplasmic Reticular